One subsystem of 1120926.3 (emmamglass/ProbioticsAndWomensHealth), a genome-scale metabolic model of Acinetobacter gerneri DSM 14967 = CIP 107464 = MTCC 9824: 5 reactions and 6 genes.
The model file names no subsystems; reactions are grouped by the subsystem or pathway that their identifiers have in BiGG, VMH, KEGG or MetaCyc, so a group may be only a fragment of its pathway.
Identifiers like plen:EIM92_01785 are KEGG genes, often of other species, which seem to stand in for this genome's matching genes.

- L-Ascorbate 6-phosphate + H2O ⇌ 3-keto-L-gulonate-6-phosphate in the cytosol. L-ascorbate 6-phosphate lactonase (EC 3.1.1.-), encoded by plen:EIM92_01785.
- Glucurone + 2 H2O + NAD ⇌ D-Glucarate + NADH + 3 H+ in the cytosol. D-Glucuronolactone:NAD+ oxidoreductase (EC 1.2.1.3), encoded by bxe:Bxe_A0172 or alc:OTEC02_08735 or rop:ROP_pROB01-04030.
- L-Galactose + NAD ⇌ L-Galactono-1,4-lactone + NADH + H+ in the cytosol. L-Galactose:Nad+ 1-Oxidoreductase (EC 1.1.1.122, 1.1.1.316), encoded by psez:HME7025_00786.
- L-Gulonolactone + O2 → L-xylo-Hexulonolactone + H2O2 in the cytosol. L-Gulono-1,4-Lactone:Oxygen 2-Oxidoreductase (EC 1.1.3.8), encoded by riv:Riv7116_6302.
- L-Ascorbate + H+ ⇌ L-xylo-Hexulonolactone in the cytosol. rxn00449 (EC 1.1.3.8), encoded by riv:Riv7116_6302.

Genes: plen:EIM92_01785, bxe:Bxe_A0172, alc:OTEC02_08735, rop:ROP_pROB01-04030, psez:HME7025_00786, riv:Riv7116_6302

Subsystem: Ascorbate and aldarate metabolism